4-amino-2-methyl-5-diphosphomethylpyrimidine biosynthesis II in an organism or community that the file does not name
Subsystem of UTI89 (PaulineGHG/aucomana), a genome-scale metabolic model of an organism or community that the file does not name. It holds 5 reactions and 5 genes.

1. pyridoxine kinase
   ATP + pyridoxine => H+ + ADP + pyridoxine 5'-phosphate  (cytosol)
   Genes: (UTI89_C2752) or (UTI89_C1827)

2. pyridoxamine 5'-phosphate oxidase
   dioxygen + pyridoxine 5'-phosphate => hydrogen peroxide + pyridoxal 5'-phosphate  (cytosol)
   Genes: UTI89_C1829

3. amidophosphoribosyltransferase = PRPP amidotransferase
   5-phospho-β-D-ribosylamine + L-glutamate + diphosphate <=> 5-phospho-α-D-ribose 1-diphosphate + L-glutamine + H2O  (cytosol)
   Genes: UTI89_C2596

4. pyridoxine kinase
   pyridoxal + ATP => pyridoxal 5'-phosphate + H+ + ADP  (cytosol)
   Genes: (UTI89_C1827) or (UTI89_C2752)

5. phosphomethylpyrimidine kinase
   4-amino-2-methyl-5-(phosphooxymethyl)pyrimidine + ATP => 4-amino-2-methyl-5-(diphosphooxymethyl)pyrimidine + ADP  (cytosol)
   Genes: UTI89_C2377

Genes: UTI89_C2752, UTI89_C1827, UTI89_C1829, UTI89_C2596, UTI89_C2377